AGORA2 Escherichia coli P0298942 11: Cell wall biosynthesis
Organism: Escherichia coli P0298942 11
37 reactions and 24 genes.

- Ethanolamine → Acetaldehyde + Ammonium in the cytosol. Ethanolamine ammonia-lyase (EC 4.3.1.7), encoded by ECP029894211_RS10185 or ECP029894211_RS10190.
- Acetyl-CoA + D-Glucosamine 1-phosphate → N-Acetyl-D-glucosamine 1-phosphate + Coenzyme A + proton in the cytosol. glucosamine-1-phosphate N-acetyltransferase (EC 2.3.1.157), encoded by 1116148.3.4453_5_4.peg.
- ATP + Ammonium + Undecaprenyl-diphospho-N-acetylmuramoyl-(N-acetylglucosamine)-L-alanyl-D-glutamyl-L-lysyl-D-alanyl-D-alanine → ADP + proton + hydrogenphosphate + Undecaprenyl-diphospho-N-acetylmuramoyl-(N-acetylglucosamine)-L-alanyl-D-glutaminyl-L-lysyl-D-alanyl-D-alanine in the cytosol. glutamine synthetase (uaaAgld) (EC 6.3.1.2), encoded by ECP029894211_RS02925.
- 3-hydroxyadipyl-CoA + Nicotinamide adenine dinucleotide → 2 proton + Nicotinamide adenine dinucleotide - reduced + 3-Oxoadipyl-CoA in the cytosol. 3-hydroxybutyryl-CoA dehydrogenase (EC 1.1.1.157), no gene assigned.
- Glycerol 3-phosphate + fa6coa,Iso-C16:0 CoA Isohexadecanoyl-CoA ⇌ 1-hexadecanoyl-sn-glycerol 3-phosphate + Coenzyme A in the cytosol. Hexadecanoyl(palmitoyl)-glycerol-3-phosphate O-acyltransferase, encoded by ECP029894211_RS02080 or (ECP029894211_RS06570 and ECP029894211_RS16505).
- D-Glucosamine 1-phosphate ⇌ D-Glucosamine 6-phosphate in the cytosol. phosphoglucosamine mutase (EC 5.4.2.10), encoded by 1116148.3.3915_3.peg.
- Glycerol 3-phosphate + Stearoyl-CoA (n-C18:0CoA) → 1-octadecanoyl-sn-glycerol 3-phosphate + Coenzyme A in the cytosol. Stearoyl-glycerol-3-phosphate O-acyltransferase, encoded by ECP029894211_RS02080 or (ECP029894211_RS16505 and ECP029894211_RS06570).
- Glycerol 3-phosphate + Tetradecanoyl-CoA (n-C14:0CoA) ⇌ 1-tetradecanoyl-sn-glycerol 3-phosphate + Coenzyme A in the cytosol. Tetradecanoyl-CoA(myristoyl)-glycerol-3-phosphate O-acyltransferase, encoded by ECP029894211_RS02080 or (ECP029894211_RS06570 and ECP029894211_RS16505).
- dTDP-4-dehydro-6-deoxy-alpha-D-glucose(2-) + L-glutamate → 2-Oxoglutarate + dTDP-4-amino-4,6-dideoxy-D-galactose in the cytosol. dTDP-4-amino-4,6-dideoxy-D-glucose transaminase (EC 2.6.1.59), encoded by ECP029894211_RS03285.
- Acetyl-CoA + dTDP-4-amino-4,6-dideoxy-D-galactose → Coenzyme A + dTDP-4-acetamido-4,6-dideoxy-D-galactose + proton in the cytosol. dTDP-4-amino-4,6-dideoxy-D-glucose acetyltransferase (EC 2.3.1.210), encoded by ECP029894211_RS03290.
- dTDP-4-dehydro-6-deoxy-alpha-D-glucose(2-) → dTDP-4-dehydro-6-deoxy-L-mannose(2-) in the cytosol. DTDP-4-Dehydrorhamnose 3, 5-Epimerase (EC 5.1.3.13), encoded by ECP029894211_RS12070.
- Myristoyllipoteichoic acid (n=24), linked, unsubstituted + 24 UDP-N-acetyl-alpha-D-glucosamine(2-) ⇌ 24 proton + Myristoyllipoteichoic acid (n=24), linked, N-acetyl-D-glucosamine + 24 UDP in the cytosol. myristoyl-lipoteichoic acid synthesis (n=24), linked, N-acetylglucosamine substituted (EC 2.7.8.-), encoded by ECP029894211_RS03320.
- Palmitoyllipoteichoic acid (n=24), linked, unsubstituted + 24 UDP-N-acetyl-alpha-D-glucosamine(2-) ⇌ 24 proton + Palmitoyllipoteichoic acid (n=24), linked, N-acetyl-D-glucosamine + 24 UDP in the cytosol. palmitoyl-lipoteichoic acid synthesis (n=24), linked, N-acetylglucosamine substituted (EC 2.7.8.-), encoded by ECP029894211_RS03320.
- Stearoyllipoteichoic acid (n=24), linked, unsubstituted + 24 UDP-N-acetyl-alpha-D-glucosamine(2-) ⇌ 24 proton + Stearoyllipoteichoic acid (n=24), linked, N-acetyl-D-glucosamine + 24 UDP in the cytosol. stearoyl-lipoteichoic acid synthesis (n=24), linked, N-acetylglucosamine substituted (EC 2.7.8.-), encoded by ECP029894211_RS03320.
- Anteisopentadecanoyllipoteichoic acid (n=24), linked, unsubstituted + 24 UDP-N-acetyl-alpha-D-glucosamine(2-) ⇌ Anteisopentadecanoyllipoteichoic acid (n=24), linked, N-acetyl-D-glucosamine + 24 proton + 24 UDP in the cytosol. anteisopentadecanoyl-lipoteichoic acid synthesis (n=24), linked, N-acetylglucosamine substituted (EC 2.7.8.-), encoded by ECP029894211_RS03320.
- Anteisoheptadecanoyllipoteichoic acid (n=24), linked, unsubstituted + 24 UDP-N-acetyl-alpha-D-glucosamine(2-) ⇌ Anteisoheptadecanoyllipoteichoic acid (n=24), linked, N-acetyl-D-glucosamine + 24 proton + 24 UDP in the cytosol. anteisoheptadecanoyl-lipoteichoic acid synthesis (n=24), linked, N-acetylglucosamine substituted (EC 2.7.8.-), encoded by ECP029894211_RS03320.
- Isotetradecanoyllipoteichoic acid (n=24), linked, unsubstituted + 24 UDP-N-acetyl-alpha-D-glucosamine(2-) ⇌ 24 proton + Isotetradecanoyllipoteichoic acid (n=24), linked, N-acetyl-D-glucosamine + 24 UDP in the cytosol. isotetradecanoyl-lipoteichoic acid synthesis (n=24), linked, N-acetylglucosamine substituted (EC 2.7.8.-), encoded by ECP029894211_RS03320.
- Isopentadecanoyllipoteichoic acid (n=24), linked, unsubstituted + 24 UDP-N-acetyl-alpha-D-glucosamine(2-) ⇌ 24 proton + Isopentadecanoyllipoteichoic acid (n=24), linked, N-acetyl-D-glucosamine + 24 UDP in the cytosol. isopentadecanoyl-lipoteichoic acid synthesis (n=24), linked, N-acetylglucosamine substituted (EC 2.7.8.-), encoded by ECP029894211_RS03320.
- Isohexadecanoyllipoteichoic acid (n=24), linked, unsubstituted + 24 UDP-N-acetyl-alpha-D-glucosamine(2-) ⇌ 24 proton + Isohexadecanoyllipoteichoic acid (n=24), linked, N-acetyl-D-glucosamine + 24 UDP in the cytosol. isohexadecanoyl-lipoteichoic acid synthesis (n=24), linked, N-acetylglucosamine substituted (EC 2.7.8.-), encoded by ECP029894211_RS03320.
- Isoheptadecanoyllipoteichoic acid (n=24), linked, unsubstituted + 24 UDP-N-acetyl-alpha-D-glucosamine(2-) ⇌ 24 proton + Isoheptadecanoyllipoteichoic acid (n=24), linked, N-acetyl-D-glucosamine + 24 UDP in the cytosol. isoheptadecanoyl-lipoteichoic acid synthesis (n=24), linked, N-acetylglucosamine substituted (EC 2.7.8.-), encoded by ECP029894211_RS03320.
- 45 UDP-N-acetyl-D-galactosamine(2-) + 45 UDP-D-glucuronate ⇌ 45 proton + teichuronic acid (GlcA + GalNac, 45 repeating unit) + 45 UDP + 45 UMP in the cytosol. teichuronic acid n=45 unlinked GalNAc-GlcA repeated, encoded by unknown gene and ECP029894211_RS12075 and unknown genes.
- proton + Nicotinamide adenine dinucleotide phosphate - reduced + UDP-N-acetyl-3-O-(1-carboxyvinyl)-D-glucosamine → Nicotinamide adenine dinucleotide phosphate + UDP-N-acetylmuramate in the cytosol. UDP-N-acetylenolpyruvoylglucosamine reductase (EC 1.1.1.158), encoded by ECP029894211_RS02275.
- L-alanine + ATP + UDP-N-acetylmuramate → ADP + proton + hydrogenphosphate + UDP-N-acetylmuramoyl-L-alanine in the cytosol. UDP-N-acetylmuramoyl-L-alanine synthetase (EC 6.3.2.8), encoded by ECP029894211_RS21840.
- ATP + D-Glutamate + UDP-N-acetylmuramoyl-L-alanine → ADP + proton + hydrogenphosphate + UDP-N-acetylmuramoyl-L-alanyl-D-glutamate in the cytosol. UDP-N-acetylmuramoyl-L-alanyl-D-glutamate synthetase (EC 6.3.2.9), encoded by ECP029894211_RS21855.
- meso-2,6-Diaminoheptanedioate + ATP + UDP-N-acetylmuramoyl-L-alanyl-D-glutamate → ADP + proton + hydrogenphosphate + UDP-N-acetylmuramoyl-L-alanyl-D-gamma-glutamyl-meso-2,6-diaminopimelate in the cytosol. UDP-N-acetylmuramoyl-L-alanyl-D-glutamyl-meso-2,6-diaminopimelate synthetase (EC 6.3.2.13), encoded by ECP029894211_RS21870.
- D-Alanyl-D-alanine + ATP + UDP-N-acetylmuramoyl-L-alanyl-D-gamma-glutamyl-meso-2,6-diaminopimelate → ADP + proton + hydrogenphosphate + UDP-N-acetylmuramoyl-L-alanyl-D-glutamyl-meso-2,6-diaminopimeloyl-D-alanyl-D-alanine in the cytosol. UDP-N-acetylmuramoyl-L-alanyl-D-glutamyl-meso-2,6-diaminopimeloyl-D-alanyl-D-alanine synthetase (EC 6.3.2.15), no gene assigned.
- Undecaprenyl phosphate + UDP-N-acetylmuramoyl-L-alanyl-D-glutamyl-meso-2,6-diaminopimeloyl-D-alanyl-D-alanine → Undecaprenyl-diphospho-N-acetylmuramoyl-L-alanyl-D-glutamyl-meso-2,6-diaminopimeloyl-D-alanyl-D-alanine + UMP in the cytosol. phospho-N-acetylmuramoyl-pentapeptide-transferase (meso-2,6-diaminopimelate) (EC 2.7.8.13), encoded by ECP029894211_RS21860.
- UDP-N-acetyl-alpha-D-glucosamine(2-) + Undecaprenyl-diphospho-N-acetylmuramoyl-L-alanyl-D-glutamyl-meso-2,6-diaminopimeloyl-D-alanyl-D-alanine → proton + Undecaprenyl-diphospho-N-acetylmuramoyl-(N-acetylglucosamine)-L-ala-D-glu-meso-2,6-diaminopimeloyl-D-ala-D-ala + UDP in the cytosol. UDP-N-acetylglucosamine-N-acetylmuramyl-(pentapeptide)pyrophosphoryl-undecaprenol N-acetylglucosamine transferase (EC 2.4.1.227), encoded by ECP029894211_RS21845.
- ATP + Ammonium + Undecaprenyl-diphospho-N-acetylmuramoyl-(N-acetylglucosamine)-L-ala-D-glu-meso-2,6-diaminopimeloyl-D-ala-D-ala → ADP + proton + hydrogenphosphate + Undecaprenyl-diphospho-N-acetylmuramoyl-(N-acetylglucosamine)-L-alanyl-D-glutaminyl-meso-2,6-diaminopimeloyl-D-alanyl-D-alanine in the cytosol. glutamine synthetase (uaagmda) (EC 6.3.1.2), encoded by ECP029894211_RS02925.
- Peptidoglycan polymer (n-1 subunits) + proton + Undecaprenyl-diphospho-N-acetylmuramoyl-(N-acetylglucosamine)-L-ala-D-glu-meso-2,6-diaminopimeloyl-D-ala-D-ala → Peptidoglycan polymer (n subunits) + Carbon dioxide + Undecaprenyl diphosphate in the cytosol. Peptidoglycan subunit synthesis, encoded by ECP029894211_RS05230 or ECP029894211_RS21555.
- Water + Undecaprenyl diphosphate → proton + hydrogenphosphate + Undecaprenyl phosphate in the cytosol. undecaprenyl-diphosphatase (EC 3.6.1.27), encoded by ECP029894211_RS06580.
- UDP-N-acetyl-alpha-D-glucosamine(2-) + Undecaprenyl phosphate → UMP + Undecaprenyl diphospho N-acetyl-glucosamine in the cytosol. UDP-N-acetylglucosamine:undecaprenylphosphate N-acetylglucosamine -1-phosphate transferase (EC 2.7.8.33), encoded by ECP029894211_RS03320.
- UDP-N-acetylmuramoyl-L-alanyl-gamma-D-glutamyl-L-lysyl-D-alanyl-D-alanine + Undecaprenyl phosphate → Undecaprenyl-diphospho-N-acetylmuramoyl-L-alanyl-gamma-D-glutamyl-L-lysyl-D-alanyl-D-alanine + UMP in the cytosol. phospho-N-acetylmuramoyl-pentapeptide-transferase (gamma-glutamate) (EC 2.7.8.13), encoded by ECP029894211_RS21860.
- Undecaprenyl-diphospho-N-acetylmuramoyl-L-alanyl-gamma-D-glutamyl-L-lysyl-D-alanyl-D-alanine + UDP-N-acetyl-alpha-D-glucosamine(2-) → proton + Undecaprenyl-diphospho-N-acetylmuramoyl-(N-acetylglucosamine)-L-alanyl-gamma-D-glutamyl-L-lysyl-D-alanyl-D-alanine + UDP in the cytosol. UDP-N-acetylglucosamine-N-acetylmuramyl-(pentapeptide)pyrophosphoryl-undecaprenol N-acetylglucosamine transferase (EC 2.4.1.227), encoded by ECP029894211_RS21845.
- ATP + Ammonium + Undecaprenyl-diphospho-N-acetylmuramoyl-(N-acetylglucosamine)-L-alanyl-gamma-D-glutamyl-L-lysyl-D-alanyl-D-alanine → ADP + proton + hydrogenphosphate + Undecaprenyl-diphospho-N-acetylmuramoyl-(N-acetylglucosamine)-L-alanyl-D-isoglutaminyl-L-lysyl-D-alanyl-D-alanine in the cytosol. glutamine synthetase (uaaGgla) (EC 6.3.1.2), encoded by ECP029894211_RS02925.
- Farnesyl diphosphate + 8 Isopentenyl diphosphate → 8 Diphosphate + Undecaprenyl diphosphate in the cytosol. Undecaprenyl diphosphate synthase (EC 2.5.1.31), encoded by ECP029894211_RS21435.
- 2-Octaprenyl-6-methoxy-1,4-benzoquinone + S-Adenosyl-L-methionine → 2-Octaprenyl-3-methyl-6-methoxy-1,4-benzoquinone + S-Adenosyl-L-homocysteine + proton in the cytosol. URFGTT (EC 2.1.1.-), encoded by 1116148.3.4551_13.peg.